iECSF_1327 (pascalaldo/bigg_models_data): Nitrogen metabolism
Organism: an organism or community that the file does not name
11 reactions and 17 genes.
The model file names no subsystems; reactions are grouped by the subsystem or pathway that their identifiers have in BiGG, VMH, KEGG or MetaCyc, so a group may be only a fragment of its pathway.

reaction | equation | compartment | EC | gene rule | PMID
allantoinase | Allantoin + H2O → Allantoate + H+ | cytosol | 3.5.2.5 | ECSF_0474 | -
Carbamate kinase | ATP + CO2 + Ammonium ⇌ ADP + Carbamoyl phosphate + 2 H+ | cytosol | 2.7.2.2 | ECSF_0483 or ECSF_0300 or ECSF_2670 | -
NADH:flavorubredoxin oxidoreductase | H+ + NADH + 2 Nitric oxide → H2O + Nitrous oxide + NAD+ | cytosol | 1.7.1.14 | ECSF_2504 and ECSF_2505 | -
Nitrate reductase (Ubiquinol-8) | Nitrate [periplasm] + Ubiquinol-8 [cytosol] → H2O [periplasm] + Nitrite [periplasm] + Ubiquinone-8 [cytosol] | several | - | (ECSF_2084 and ECSF_2087) and ECSF_2083 and ECSF_2086 and ECSF_2085 | -
nitrite Reductase (Ubiquinole-8, periplasm) | 2 H+ [periplasm] + Nitrite [periplasm] + 3 Ubiquinol-8 [cytosol] → 2 H2O [periplasm] + Ammonium [periplasm] + 3 Ubiquinone-8 [cytosol] | several | - | ECSF_3943 and ECSF_3944 and ECSF_3945 and ECSF_3946 | -
nitrite Reductase (Menaquinole-8, periplasm) | 2 H+ [periplasm] + 3 Menaquinol 8 [cytosol] + Nitrite [periplasm] → 2 H2O [periplasm] + 3 Menaquinone 8 [cytosol] + Ammonium [periplasm] | several | - | ECSF_3943 and ECSF_3944 and ECSF_3945 and ECSF_3946 | -
Nitrate reductase (Menaquinol-8) (periplasm) | Menaquinol 8 [cytosol] + Nitrate [periplasm] → H2O [periplasm] + Menaquinone 8 [cytosol] + Nitrite [periplasm] | several | 1.7.99.4 | (ECSF_2084 and ECSF_2087) and ECSF_2083 | -
nitric oxide dioxygenase | NADH + 2 Nitric oxide + 2 O2 → H+ + NAD+ + 2 Nitrate | cytosol | 1.14.12.17 | ECSF_2391 | -
nitric oxide dioxygenase | NADPH + 2 Nitric oxide + 2 O2 → H+ + NADP+ + 2 Nitrate | cytosol | 1.14.12.17 | ECSF_2391 | -
oxamate transcarbamoylase | Oxalureate + Phosphate → Carbamoyl phosphate + Oxamate | cytosol | 2.1.3.5 | - | -
Ureidoglycolate hydrolase | H2O + 2 H+ + (-)-Ureidoglycolate → CO2 + Glyoxylate + 2 Ammonium | cytosol | 3.5.1.116, 3.5.3.19 | ECSF_0468 | -